One subsystem of Lactobacillus delbrueckii subsp. bulgaricus strain Vib44 (Tjmoutinho/Lactobacillus), a genome-scale metabolic model of Lactobacillus delbrueckii subsp. bulgaricus: 5 reactions and 4 genes.
The model file names no subsystems; reactions are grouped by the subsystem or pathway that their identifiers have in BiGG, VMH, KEGG or MetaCyc, so a group may be only a fragment of its pathway.

1. L-ornithine carboxy-lyase (putrescine-forming), EC 4.1.1.17
   Ornithine + H+ => CO2 + Putrescine  (cytosol)
   Genes: (1585_._11_._peg_._2035 or 1585_._11_._peg_._510) or 1585_._11_._peg_._898

2. L-glutamate 5-semialdehyde dehydratase (spontaneous)
   L-Glutamate5-semialdehyde => H2O + H+ + 1-Pyrroline-5-carboxylate  (cytosol)

3. gamma-glutamyl-gamma aminobutyric acid dehydrogenase, EC 1.2.1.-
   H2O + NADP + gamma-glutamyl-gamma-butyraldehyde => NADPH + 2 H+ + gamma-Glutamyl-GABA  (cytosol)
   Genes: 1585_._11_._peg_._986

4. 4-aminobutanal:NAD+ 1-oxidoreductase, EC 1.2.1.-, 1.2.1.19, 1.2.1.3
   H2O + NAD + 4-Aminobutanal => NADH + 2 H+ + GABA  (cytosol)
   Genes: 1585_._11_._peg_._986

5. rxn05126, EC 1.2.1.-
   H2O + NAD + gamma-glutamyl-gamma-butyraldehyde => NADH + 2 H+ + gamma-Glutamyl-GABA  (cytosol)
   Genes: 1585_._11_._peg_._986

Genes: 1585_._11_._peg_._2035, 1585_._11_._peg_._510, 1585_._11_._peg_._898, 1585_._11_._peg_._986

Subsystem: Arginine and proline metabolism